iHQW-TK_v2 (1) (AlCenme1/SM-GSMM-H.walsbyi): Fatty Acid Degradation
Organism: an organism or community that the file does not name
6 reactions and 2 genes.
The model file names no subsystems; reactions are grouped by the subsystem or pathway that their identifiers have in BiGG, VMH, KEGG or MetaCyc, so a group may be only a fragment of its pathway.

- Crotonoyl-CoA + H+ + NADH → Butanoyl-CoA + NAD+ in the cytosol. Acyl-CoA dehydrogenase (butanoyl-CoA) (EC 1.3.1.44, 1.1.1.1), encoded by acd.
- H+ + Trans-Hex-2-enoyl-CoA + NADH ⇌ Hexanoyl-CoA (n-C6:0CoA) + NAD+ in the cytosol. Acyl-CoA dehydrogenase (hexanoyl-CoA) (EC 1.3.1.44, 1.1.1.1), encoded by acd.
- NAD+ + Octanoyl-CoA (n-C8:0CoA) ⇌ H+ + NADH + Trans-Oct-2-enoyl-CoA in the cytosol. Acyl-CoA dehydrogenase (octanoyl-CoA) (EC 1.3.99.3, 1.1.1.1), encoded by acd.
- NAD+ + Tetradecanoyl-CoA (n-C14:0CoA) ⇌ H+ + NADH + Trans-Tetradec-2-enoyl-CoA in the cytosol. Acyl-CoA dehydrogenase (tetradecanoyl-CoA) (EC 1.3.99.3, 1.1.1.1), encoded by acd.
- (S)-3-Hydroxybutanoyl-CoA ⇌ (R)-3-Hydroxybutyryl-CoA in the cytosol. 3 hydroxyacyl CoA dehydratase  3 hydroxybutanoyl CoA, no gene assigned.
- (S)-3-Hydroxybutanoyl-CoA + 4 H+ → Crotonyl-CoA + H2O in the cytosol. HBCH, encoded by fadA.